KBase model GCF_000006725.1: Streptomycin biosynthesis
Organism: Xylella fastidiosa 9a5c
6 reactions and 6 genes.
The model file names no subsystems; reactions are grouped by the subsystem or pathway that their identifiers have in BiGG, VMH, KEGG or MetaCyc, so a group may be only a fragment of its pathway.

- Glucose-1-phosphate + TTP <=> PPi + dTDPglucose in the cytosol. dTTP:alpha-D-glucose-1-phosphate thymidylyltransferase (EC 2.7.7.24), encoded by XF_RS01100.
- dTDPglucose => H2O + dTDP-4-oxo-6-deoxy-D-glucose in the cytosol. dTDPglucose 4,6-hydro-lyase (EC 4.2.1.46), encoded by XF_RS01095.
- dTDP-4-oxo-6-deoxy-D-glucose <=> dTDP-4-oxo-L-rhamnose in the cytosol. dTDP-4-dehydro-6-deoxy-D-glucose 3,5-epimerase (EC 5.1.3.13), encoded by XF_RS01105.
- NADP + dTDP-rhamnose <=> NADPH + H+ + dTDP-4-oxo-L-rhamnose in the cytosol. dTDP-6-deoxy-L-mannose:NADP+ 4-oxidoreductase (EC 1.1.1.133), encoded by XF_RS01110.
- H2O + Inositol 3-phosphate => Phosphate + L-Inositol in the cytosol. 1D-myo-Inositol 3-phosphate phosphohydrolase (EC 3.1.3.25), encoded by XF_RS10720.
- ATP + D-Glucose <=> ADP + H+ + D-glucose-6-phosphate in the cytosol. ATP:D-glucose 6-phosphotransferase (EC 2.7.1.1, 2.7.1.2), encoded by XF_RS04525.

Genes: XF_RS01105, XF_RS01095, XF_RS01100, XF_RS10720, XF_RS04525, XF_RS01110